One subsystem of AGORA 1.03 Selenomonas ruminantium AC2024, a genome-scale metabolic model of Selenomonas ruminantium AC2024: 159 reactions and 108 genes.

1. Demand for ATP, Cytosolic
   ATP + H2O → ADP + H+ + phosphate  (cytosol)
   Genes: g.242786.CDS.44

2. DNA replication
   → DNA replication  (cytosol)
   Genes: g.242786.CDS.2447 and g.242786.CDS.2547 and g.242786.CDS.942 and unknown genes and g.242786.CDS.560 and g.242786.CDS.682 and g.242786.CDS.2229 and g.242786.CDS.2210 and g.242786.CDS.2074 and g.242786.CDS.242 and (g.242786.CDS.1226 or g.242786.CDS.2211) and g.242786.CDS.1803 and g.242786.CDS.25 and g.242786.CDS.1175 and (g.242786.CDS.2438 or g.242786.CDS.1302) and g.242786.CDS.261 and g.242786.CDS.845 and unknown genes and g.242786.CDS.1811 and g.242786.CDS.542 and (g.242786.CDS.2113 or g.242786.CDS.1922)

3. Protein biosynthesis
   → Protein biosynthesis  (cytosol)
   Genes: g.242786.CDS.1724 and g.242786.CDS.2505 and g.242786.CDS.2199 and g.242786.CDS.1699 and g.242786.CDS.2431 and g.242786.CDS.1422 and g.242786.CDS.2465 and g.242786.CDS.1529 and g.242786.CDS.1035 and g.242786.CDS.1295 and g.242786.CDS.995 and g.242786.CDS.1431 and g.242786.CDS.2051 and g.242786.CDS.2209 and g.242786.CDS.1746 and g.242786.CDS.1448 and g.242786.CDS.1 and g.242786.CDS.1481 and g.242786.CDS.1661 and unknown gene and g.242786.CDS.1137 and g.242786.CDS.2047 and g.242786.CDS.1644 and g.242786.CDS.2159 and g.242786.CDS.1962 and g.242786.CDS.2048 and g.242786.CDS.1117 and g.242786.CDS.2458 and g.242786.CDS.1347 and g.242786.CDS.1959 and g.242786.CDS.1362 and g.242786.CDS.965 and g.242786.CDS.1109 and g.242786.CDS.1518 and g.242786.CDS.1592 and g.242786.CDS.1844 and g.242786.CDS.35 and g.242786.CDS.1274 and g.242786.CDS.876 and g.242786.CDS.1872 and (g.242786.CDS.110 or g.242786.CDS.2104) and g.242786.CDS.440 and g.242786.CDS.1483 and g.242786.CDS.2428 and g.242786.CDS.1447 and g.242786.CDS.1287 and g.242786.CDS.1865 and (g.242786.CDS.1963 or g.242786.CDS.256) and g.242786.CDS.1761 and g.242786.CDS.1614 and g.242786.CDS.1219 and g.242786.CDS.1611 and g.242786.CDS.1585 and g.242786.CDS.1344 and g.242786.CDS.1340 and g.242786.CDS.1573 and g.242786.CDS.1097 and unknown gene and g.242786.CDS.1774 and g.242786.CDS.1402 and g.242786.CDS.1914 and g.242786.CDS.1693 and g.242786.CDS.957 and g.242786.CDS.1806 and unknown gene and g.242786.CDS.2532 and g.242786.CDS.2155 and g.242786.CDS.852 and g.242786.CDS.2102 and g.242786.CDS.1193 and g.242786.CDS.2058 and g.242786.CDS.1608 and g.242786.CDS.2471 and g.242786.CDS.1814 and g.242786.CDS.1885 and g.242786.CDS.2344 and g.242786.CDS.189

4. RNA transcription
   → RNA transcription  (cytosol)
   Genes: g.242786.CDS.2221 and g.242786.CDS.1446 and unknown gene and g.242786.CDS.719 and g.242786.CDS.2130 and g.242786.CDS.1772 and g.242786.CDS.2103 and g.242786.CDS.2003 and unknown genes and g.242786.CDS.1911 and g.242786.CDS.1712

Boundary reactions, cytosol, leaves the system: 2-Oxobutanoate; 4-Hydroxy-benzyl alcohol; 5-deoxyribose; 5-Methylthio-D-ribose; glycolaldehyde; 5-Deoxyadenosine; L-homocysteine.

Boundary reactions, cytosol, both ways: 4,5-dihydroxy-2,3-pentanedione; Produced biomass; Reduced glutathione.

Boundary reactions, extracellular space, both ways: 2-Demethylmenaquinone 8; 2-Oxobutanoate; L-cysteate(1-); acetate; acetaldehyde; N-acetyl-D-glucosamine; Adenine; 2-Oxoglutarate; L-alanine; L-alanyl-L-aspartate; L-alanyl-L-glutamine; L-alanyl-L-glutamate; L-alanylglycine; L-alanyl-L-histidine; L-alanyl-L-leucine; L-alanyl-L-threonine; AMP; L-arabinose; Arbutin; L-argininium(1+); L-asparagine; L-aspartate(1-); (R)-3-hydroxybutyrate; Biotin; butanesulfonate; calcium(2+); Cadmium; cellobiose; L-cysteinylglycine; chorismate; Chloride; carbon dioxide; Co2+; chromate; cytosine; Cu2+; L-cysteine; Cytidine; 2-deoxyadenosine; Deoxycytidine; Deoxyguanosine; 2-deoxy-D-ribose; ethanesulfonate; Fe2+; Fe3+; Folate; Formate; D-Fructose; Fumarate; D-Galactose; galactitol; D-Glucosamine; glycolaldehyde; D-glucose; D-gluconate; L-glutamine; L-glutamate(1-); Glycine; Glycyl-L-asparagine; Glycyl-L-aspartate; Glycerol; Gly-Cys; Glycyl-L-glutamine; Glycyl-L-glutamate; Glycylleucine; Glycyl-L-methionine; Glycylphenylalanine; Glycylproline; Glycyl-L-tyrosine; Reduced glutathione; Guanine; proton; Hydrogen; Water; Hydrogen sulfide; hexanesulfonate; Hg2+; L-histidine; Hypoxanthine; L-isoleucine; indole-3-acetate; Inosine; Isethionic acid; potassium; (R)-lactate; (S)-lactate; L-leucine; L-lysinium(1+); (S)-malate(2-); Maltose; D-Mannose; D-Methionine; L-methionine; L-methionyl-L-alanine; L-methionine-R-sulfoxide; L-Methionine Sulfoxide; magnesium; Mn2+; D-Mannitol; 3-(n-Morpholino)Propanesulfonic Acid; Menaquinone 8; methanesulfonate; Nitrogen; Sodium; Nicotinate; Ammonium; Nitrite; Nitrate; O2; Ornithine; Lead; L-phenylalanine; hydrogenphosphate; (R)-Pantothenate; propionate; Diphosphate; L-proline; Putrescine; Pyridoxamine; Pyridoxal; Pyridoxine; Ubiquinone-8; D-ribose; Salicin; D-glucitol; L-serine; Siroheme; sulfate; Spermidine; Succinate; Sucrose; sulfoacetate; Taurine; L-threonine; Thymidine; Trehalose; L-tryptophan; thiosulfate(2-); L-tyrosine; uracil; Uridine; L-valine; Xanthine; aldehydo-D-xylose; Zinc.

Subsystem: Exchange/demand reaction